Purine and Pyrimidine Biosynthesis in an organism or community that the file does not name
Subsystem of ModelinRefCondition_5mta (SystemsBioinformatics/cbmpy), a genome-scale metabolic model of an organism or community that the file does not name. It holds 17 reactions.
The model file names no subsystems; reactions are grouped by the subsystem or pathway that their identifiers have in BiGG, VMH, KEGG or MetaCyc, so a group may be only a fragment of its pathway.

1. CTP synthase (glutamine) (CTPS2), EC 6.3.4.2
   ATP + H2O + L-Glutamine + UTP → ADP + 2 H+ + Phosphate + L-Glutamate + CTP  (cytosol)

2. aspartate carbamoyltransferase (ASPCT), EC 2.1.3.2
   L-Aspartate + Carbamoyl phosphate → H+ + Phosphate + N-Carbamoyl-L-aspartate  (cytosol)

3. dihydroorotase (DHORTS), EC 3.5.2.3
   H2O + (S)-Dihydroorotate ⇌ H+ + N-Carbamoyl-L-aspartate  (cytosol)

4. adenylosuccinate lyase (ADSL2r), EC 4.3.2.2
   (S)-2-[5-Amino-1-(5-phospho-D-ribosyl)imidazole-4-carboxamido]succinate ⇌ 5-Amino-1-(5-Phospho-D-ribosyl)imidazole-4-carboxamide + Fumarate  (cytosol)

5. phosphoribosylaminoimidazolecarboxamide formyltransferase (AICART), EC 2.1.2.3
   5-Amino-1-(5-Phospho-D-ribosyl)imidazole-4-carboxamide + 10-Formyltetrahydrofolate ⇌ 5-Formamido-1-(5-phospho-D-ribosyl)imidazole-4-carboxamide + 5,6,7,8-Tetrahydrofolate  (cytosol)

6. IMP cyclohydrolase (IMPC), EC 2.1.2.3, 3.5.4.10
   H2O + IMP ⇌ 5-Formamido-1-(5-phospho-D-ribosyl)imidazole-4-carboxamide  (cytosol)

7. phosphoribosylglycinamide formyltransferase (GARFT), EC 2.1.2.2
   10-Formyltetrahydrofolate + N1-(5-Phospho-D-ribosyl)glycinamide ⇌ H+ + 5,6,7,8-Tetrahydrofolate + N2-Formyl-N1-(5-phospho-D-ribosyl)glycinamide  (cytosol)

8. phosphoribosylformylglycinamidine synthase (PRFGS), EC 6.3.5.3
   ATP + H2O + L-Glutamine + N2-Formyl-N1-(5-phospho-D-ribosyl)glycinamide → ADP + H+ + Phosphate + L-Glutamate + 2-(Formamido)-N1-(5-phospho-D-ribosyl)acetamidine  (cytosol)

9. phosphoribosylaminoimidazole synthase (PRAIS), EC 6.3.3.1
   ATP + 2-(Formamido)-N1-(5-phospho-D-ribosyl)acetamidine → ADP + 2 H+ + Phosphate + 5-amino-1-(5-phospho-D-ribosyl)imidazole  (cytosol)

10. adenylsuccinate lyase (ADSL1r), EC 4.3.2.2
   N6-(1,2-Dicarboxyethyl)-AMP ⇌ AMP + Fumarate  (cytosol)

11. IMP dehydrogenase (IMPD), EC 1.1.1.205
   Nicotinamide adenine dinucleotide + H2O + IMP → H+ + Nicotinamide adenine dinucleotide - reduced + Xanthosine 5'-phosphate  (cytosol)

12. GMP synthase (GMPS), EC 6.3.5.2
   ATP + Ammonium + Xanthosine 5'-phosphate → 2 H+ + Diphosphate + AMP + GMP  (cytosol)

13. GMP synthase (GMPS2), EC 6.3.5.2
   ATP + H2O + L-Glutamine + Xanthosine 5'-phosphate → 2 H+ + Diphosphate + L-Glutamate + AMP + GMP  (cytosol)

14. adenylosuccinate synthase (ADSS), EC 6.3.4.4
   GTP + L-Aspartate + IMP → 2 H+ + Phosphate + N6-(1,2-Dicarboxyethyl)-AMP + GDP  (cytosol)

15. orotidine-5'-phosphate decarboxylase (OMPDC), EC 4.1.1.23
   H+ + Orotidine 5'-phosphate → CO2 + UMP  (cytosol)

16. orotate phosphoribosyltransferase (ORPT), EC 2.4.2.10
   Diphosphate + Orotidine 5'-phosphate ⇌ 5-Phospho-alpha-D-ribose 1-diphosphate + Orotate  (cytosol)

17. glutamine phosphoribosyldiphosphate amidotransferase (GLUPRT), EC 2.4.2.14
   H2O + L-Glutamine + 5-Phospho-alpha-D-ribose 1-diphosphate → Diphosphate + L-Glutamate + 5-Phospho-beta-D-ribosylamine  (cytosol)